One subsystem of AGORA2 Acinetobacter baumannii NIPH 80, a genome-scale metabolic model of Acinetobacter baumannii NIPH 80, version 2.01: 16 reactions and 14 genes.

1. Deoxyribokinase, EC 2.7.1.15
   ATP + 2-deoxy-D-ribose → 2-deoxy-D-ribose 5-phosphate(2-) + ADP + H+  (cytosol)
   Genes: F913_RS15100

2. Sedoheptulose 1,7-bisphosphate D-glyceraldehyde-3-phosphate-lyase, EC 4.1.2.13
   Sedoheptulose 1,7-bisphosphate ⇌ Dihydroxyacetone phosphate + D-Erythrose 4-phosphate  (cytosol)
   Genes: F913_RS16905

3. Transaldolase, EC 2.2.1.2
   Glyceraldehyde 3-phosphate + Sedoheptulose 7-phosphate ⇌ D-Erythrose 4-phosphate + D-Fructose 6-phosphate  (cytosol)
   Genes: 1217629.3.1892_41.peg

4. Transketolase, EC 2.2.1.1
   D-Erythrose 4-phosphate + D-xylulose 5-phosphate(2-) ⇌ D-Fructose 6-phosphate + Glyceraldehyde 3-phosphate  (cytosol)
   Genes: 1217629.3.2495_42.peg or 1217629.3.3150_43.peg or 1217629.3.3151_44.peg

5. 2-dehydro-3-deoxy-D-gluconate-6-phosphate, EC 4.1.2.14
   2-Dehydro-3-deoxy-D-gluconate 6-phosphate ⇌ Glyceraldehyde 3-phosphate + Pyruvate  (cytosol)
   Genes: 1217629.3.3555_1.peg

6. Transketolase, EC 2.2.1.1
   alpha-D-Ribose 5-phosphate + D-xylulose 5-phosphate(2-) ⇌ Glyceraldehyde 3-phosphate + Sedoheptulose 7-phosphate  (cytosol)
   Genes: 1217629.3.2495_42.peg or 1217629.3.3150_43.peg or 1217629.3.3151_44.peg

7. Glucose dehydrogenase (ubiquinone-8 as acceptor), periplasmatic
   D-glucose [periplasm] + H2O [periplasm] + Ubiquinone-8 [cytosol] → D-gluconate [periplasm] + H+ [periplasm] + Ubiquinol-8 [cytosol]

8. gluconokinase, EC 2.7.1.12
   ATP + D-gluconate → 6-Phospho-D-gluconate + ADP + H+  (cytosol)
   Genes: F913_RS22150

9. 6-phosphogluconate dehydratase, EC 4.2.1.12
   6-Phospho-D-gluconate → 2-Dehydro-3-deoxy-D-gluconate 6-phosphate + H2O  (cytosol)
   Genes: 1217629.3.3556_2.peg

10. beta-D-Glucose:quinone 1-oxoreductase (menaquinone)
   beta D-glucose + Menaquinone 8 ⇌ Gluconolactone + Menaquinol 8  (cytosol)
   Genes: 1217629.3.1081_17.peg

11. beta-D-Glucose:quinone 1-oxoreductase (ubiquinone), irreversible
   beta D-glucose + Ubiquinone-8 → Gluconolactone + Ubiquinol-8  (cytosol)
   Genes: 1217629.3.1081_17.peg

12. Phosphopentomutase, EC 5.4.2.-, 5.4.2.2, 5.4.2.7
   alpha-D-Ribose 1-phosphate ⇌ alpha-D-Ribose 5-phosphate  (cytosol)

13. Phosphoribosylpyrophosphate Synthetase, EC 2.7.6.1
   ATP + alpha-D-Ribose 5-phosphate ⇌ AMP + H+ + 5-Phospho-alpha-D-ribose 1-diphosphate  (cytosol)
   Genes: F913_RS15685 or F913_RS20775

14. Ribose-5-Phosphate Isomerase, EC 5.3.1.6
   alpha-D-Ribose 5-phosphate ⇌ D-ribulose 5-phosphate(2-)  (cytosol)
   Genes: 1217629.3.2092_39.peg

15. Ribulose 5-Phosphate 3-Epimerase, EC 5.1.3.1
   D-ribulose 5-phosphate(2-) ⇌ D-xylulose 5-phosphate(2-)  (cytosol)
   Genes: F913_RS21395

16. Ribokinase, EC 2.7.1.15
   ATP + D-ribose → ADP + H+ + alpha-D-Ribose 5-phosphate  (cytosol)
   Genes: F913_RS15100

Subsystem: Pentose phosphate pathway